Heme degradation in Homo sapiens
Subsystem of blankName (saracardoso/Metabolic_Models), a genome-scale metabolic model of Homo sapiens. It holds 3 reactions and 3 genes.

reaction | equation | compartment | EC | gene rule | PMID
MAR01450: Heme Oxygenase 1 | 5 H+ + heme + 3 NADPH + 3 O2 → biliverdin + CO + Fe2+ + 3 H2O + 3 NADP+ | cytosol | 1.14.99.3 | HMOX1 or HMOX2 | 16356137
MAR07813: Bilirubin Di-Glucuronide Production | bilirubin-monoglucuronoside + UDP-glucuronate → bilirubin-bisglucuronoside + UDP | endoplasmic reticulum | - | UGT1A8 | 6806320, 19880533 Closed in the default model.
MAR11321: UDP-Glucuronosyltransferase 1-10 Precursor, Cytosol | bilirubin + UDP-glucuronate → bilirubin-monoglucuronoside + UDP | cytosol | - | - | 21749716 Closed in the default model.